One subsystem of Path2Models BMID000000141189, a genome-scale metabolic model of Chlamydia trachomatis serovar B (strain Jali20/OT): 7 reactions and 4 genes.
The model assigns no subsystems; reactions are grouped by the KEGG pathway of their KEGG reaction, so a group may be only a fragment of its pathway. Arrows are two-way because the pipeline did not curate directions.

1. R07765, EC 1.3.1.93
   H(+) + NADH(2-) + (2E)-Octadecenoyl-[acp] <-> Octadecanoyl-[acyl-carrier protein] + NAD(+)  (intracellular)
   Genes: JALI_1031

2. R07764, EC 4.2.1.134
   H2O + (2E)-Octadecenoyl-[acp] <-> 3-Hydroxyoctadecanoyl-[acp]  (intracellular)
   Genes: JALI_5351

3. R07763, EC 1.1.1.100
   H(+) + 3-Oxostearoyl-[acp] + NADPH <-> 3-Hydroxyoctadecanoyl-[acp] + NADP(+)  (intracellular)
   Genes: JALI_2321

4. R07759, EC 1.1.1.-, 1.1.1.211, 1.1.1.330
   H(+) + 3-oxooctadecanoyl-CoA(4-) + NADPH <-> 3-hydroxyoctadecanoyl-CoA(4-) + NADP(+)  (intracellular)
   Genes: JALI_2321

5. R07762, EC 2.3.1.179, 2.3.1.199, 2.3.1.41
   CO(2) + 3-Oxostearoyl-[acp] + holo-[acyl-carrier protein] <-> carboxyacetyl-[acyl-carrier protein] + palmitoyl-[acyl-carrier protein]  (intracellular)
   Genes: JALI_7751

6. Stearoyl-CoA hydrolase, EC 3.1.2.2, 3.1.2.20
   H2O + stearoyl-CoA(4-) <-> H(+) + CoA + stearate  (intracellular)

7. Palmitoyl-CoA hydrolase, EC 3.1.2.2, 3.1.2.22
   H2O + palmitoyl-CoA <-> H(+) + palmitate + CoA  (intracellular)

Subsystem: Biosynthesis of unsaturated fatty acids